AGORA2 Acinetobacter baumannii Naval 17: Cholesterol metabolism
Organism: Acinetobacter baumannii Naval 17
3 reactions and 2 genes.

1. Dimethylallyltranstransferase (DMATT), EC 2.5.1.1
   Dimethylallyl diphosphate + Isopentenyl diphosphate => Geranyl diphosphate + Diphosphate  (cytosol)
   Genes: unknown genes and ACINNAV7_RS07270
   Rhea 22411; KEGG R01658; MetaNetX MNXR97512

2. Geranyltranstransferase (GRTT), EC 2.5.1.10
   Geranyl diphosphate + Isopentenyl diphosphate => Farnesyl diphosphate + Diphosphate  (cytosol)
   Genes: unknown gene and ACINNAV7_RS07270 and unknown genes
   Rhea 19364; KEGG R02003; MetaNetX MNXR99634

3. Farnesyltranstransferase (Trans, Trans, Cis-Geranylgeranyl Diphosphate-Generating) (FT), EC 2.5.1.-
   Farnesyl diphosphate + Isopentenyl diphosphate => Diphosphate + trans,trans,cis-Geranylgeranyl diphosphate  (cytosol)
   Genes: ACINNAV7_RS17350
   MetaNetX MNXR99666